Porphyrin and chlorophyll metabolism in Bordetella holmesii ATCC 51541
Subsystem of KBase model GCF_000612485.1, a genome-scale metabolic model of Bordetella holmesii ATCC 51541. It holds 22 reactions and 11 genes.
The model file names no subsystems; reactions are grouped by the subsystem or pathway that their identifiers have in BiGG, VMH, KEGG or MetaCyc, so a group may be only a fragment of its pathway.

1. Uroporphyrinogen I carboxy-lyase, EC 4.1.1.37
   4 H+ + UroporphyrinogenI <=> 4 CO2 + CoproporphyrinogenI  (cytosol)
   Genes: D560_RS07995

2. 5-aminolevulinate hydro-lyase (adding 5-aminolevulinate and cyclizing; porphobilinogen-forming), EC 4.2.1.24
   2 5-Aminolevulinate => 2 H2O + H+ + Porphobilinogen  (cytosol)
   Genes: D560_RS06625

3. porphobilinogen:(4-[2-carboxyethyl]-3-[carboxymethyl]pyrrol-2-yl)methyltransferase (hydrolysing), EC 2.5.1.61, 4.3.1.8
   H2O + 4 Porphobilinogen => 4 NH3 + Hydroxymethylbilane  (cytosol)
   Genes: D560_RS14320

4. Hydroxymethylbilane hydro-lyase(cyclizing), EC 4.2.1.75
   Hydroxymethylbilane <=> H2O + UroporphyrinogenIII  (cytosol)
   Genes: D560_RS14325

5. Uroporphyrinogen-III carboxy-lyase, EC 4.1.1.37
   4 H+ + UroporphyrinogenIII <=> 4 CO2 + CoproporphyrinogenIII  (cytosol)
   Genes: D560_RS07995

6. coproporphyrinogen-III:S-adenosyl-L-methionine oxidoreductase(decarboxylating), EC 1.3.98.3, 1.3.99.22
   2 S-Adenosyl-L-methionine + CoproporphyrinogenIII <=> 2 CO2 + 2 L-Methionine + ProtoporphyrinogenIX + 2 5'-Deoxyadenosine  (cytosol)
   Genes: D560_RS14595

7. Protoporphyrinogen-IX:oxygen oxidoreductase, EC 1.3.3.4
   3 O2 + 2 ProtoporphyrinogenIX => 6 H2O + 2 Protoporphyrin  (cytosol)

8. protoheme ferro-lyase (protoporphyrin-forming), EC 4.99.1.1
   Protoporphyrin + Fe2+ <=> Heme + 2 H+  (cytosol)
   Genes: D560_RS01060

9. protoheme IX farnesyltransferase, EC 2.5.1.-
   H2O + Heme + Farnesyldiphosphate <=> PPi + H+ + hemeO  (cytosol)
   Genes: D560_RS07350

10. Coproporphyrinogen:oxygen oxidoreductase(decarboxylating), EC 1.3.3.3
   O2 + 2 H+ + CoproporphyrinogenIII => 2 H2O + 2 CO2 + ProtoporphyrinogenIX  (cytosol)

11. S-Adenosyl-L-methionine:uroporphyrin-III C-methyltransferase, EC 2.1.1.107
   2 S-Adenosyl-L-methionine + UroporphyrinogenIII => 2 S-Adenosyl-homocysteine + H+ + Precorrin 2  (cytosol)

12. S-Adenosyl-L-methionine:uroporphyrin-III C-methyltransferase, EC 1.3.1.76
   NAD + Precorrin 2 => NADH + 2 H+ + Sirohydrochlorin  (cytosol)

13. S-Adenosyl-L-methionine:uroporphyrin-III C-methyltransferase, EC 4.99.1.4
   Sirohydrochlorin + Fe2+ => 2 H+ + Siroheme  (cytosol)

14. Fe(II):oxygen oxidoreductase, EC 1.16.3.1
   O2 + 4 H+ + 4 Fe2+ <=> 2 H2O + 4 fe3  (cytosol)
   Genes: D560_RS12810 and D560_RS16395

15. ATP:cobinamide Cobeta-adenosyltransferase, EC 2.5.1.17
   ATP + H+ + Cobinamide => Triphosphate + Adenosyl cobinamide  (cytosol)

16. Adenosyl cobinamide kinase, EC 2.7.1.156
   ATP + Adenosyl cobinamide => ADP + H+ + Adenosyl cobinamide phosphate  (cytosol)

17. Adenosyl cobinamide phosphate guanyltransferase, EC 2.7.7.62
   GTP + Adenosyl cobinamide phosphate => PPi + H+ + Adenosylcobinamide-GDP  (cytosol)

18. Adenosylcobalamin 5'-phosphate synthase, EC 2.7.8.26
   alpha-Ribazole + Adenosylcobinamide-GDP => H+ + GMP + Calomide  (cytosol)

19. Nicotinate-nucleotide:dimethylbenzimidazole phospho-D-ribosyltransferase, EC 2.4.2.21
   Nicotinate ribonucleotide + Dimethylbenzimidazole => H+ + Niacin + alpha-Ribazole 5'-phosphate  (cytosol)

20. alpha-ribazole 5-phosphate phosphatase, EC 3.1.3.73
   H2O + alpha-Ribazole 5'-phosphate => Phosphate + alpha-Ribazole  (cytosol)

21. L-Glutamate:tRNA(Glu) ligase (AMP-forming), EC 6.1.1.17, 6.1.1.24
   ATP + L-Glutamate + tRNA-Glu => PPi + AMP + H+ + L-Glutamyl-tRNA-Glu  (cytosol)
   Genes: D560_RS09090

22. L-glutamate-semialdehyde: NADP+ oxidoreductase(L-glutamyl-tRNA(Glu)-forming), EC 1.2.1.70
   NADPH + H+ + L-Glutamyl-tRNA-Glu <=> NADP + L-Glutamate1-semialdehyde + tRNA-Glu  (cytosol)
   Genes: D560_RS04980